Glycolysis/Gluconeogenesis in an organism or community that the file does not name
Subsystem of sma_target_model_sco_complete (kaist-sbml/gem), a genome-scale metabolic model of an organism or community that the file does not name. It holds 20 reactions and 39 genes.

1. enolase, EC 4.2.1.11
   D-Glycerate 2-phosphate <=> H2O + Phosphoenolpyruvate  (cytoplasm)
   Genes: SAP1_RS18320

2. pyruvate kinase, EC 2.7.1.40
   Phosphoenolpyruvate + H+ + ADP => Pyruvate + ATP  (cytoplasm)
   Genes: SAP1_RS14745 or SAP1_RS32085

3. pyruvate dehydrogenase, EC 1.2.1, 1.2.1.51, 1.2.4.1
   NAD+ + Pyruvate + CoA => CO2 + Acetyl-CoA + NADH  (cytoplasm)
   Genes: SAP1_RS31095 or SAP1_RS29980 or SAP1_RS31095 or SAP1_RS29980 or (SAP1_RS03860 and SAP1_RS37835 and SAP1_RS22710 and SAP1_RS22640) or SAP1_RS17345 or SAP1_RS31110 or SAP1_RS03860 or SAP1_RS11350

4. Pyruvate,phosphate dikinase, EC 2.7.9.1
   Phosphate + ATP + Pyruvate => AMP + H+ + Phosphoenolpyruvate + Diphosphate  (cytoplasm)
   Genes: SAP1_RS29250

5. D-Fructose 1-phosphate D-glyceraldehyde-3-phosphate-lyase, EC 4.1.2.13
   D-Fructose 1-phosphate <=> Dihydroxyacetone phosphate + D-Glyceraldehyde  (cytoplasm)
   Genes: SAP1_RS23445

6. fructose-bisphosphate aldolase, EC 4.1.2.13
   D-Fructose 1,6-bisphosphate <=> Glyceraldehyde 3-phosphate + Dihydroxyacetone phosphate  (cytoplasm)
   Genes: SAP1_RS23445

7. triose-phosphate isomerase, EC 5.3.1.1
   Dihydroxyacetone phosphate <=> Glyceraldehyde 3-phosphate  (cytoplasm)
   Genes: SCO0578 or SAP1_RS32490

8. glyceraldehyde-3-phosphate dehydrogenase, EC 1.2.1.12, 1.2.1.59
   NAD+ + Glyceraldehyde 3-phosphate + Phosphate <=> NADH + 3-Phospho-D-glyceroyl phosphate + H+  (cytoplasm)
   Genes: SAP1_RS32480 or SAP1_RS15590 or SAP1_RS32480 or SAP1_RS15590

9. phosphoglycerate kinase, EC 2.7.2.3
   3-Phospho-D-glycerate + ATP <=> ADP + 3-Phospho-D-glyceroyl phosphate  (cytoplasm)
   Genes: SAP1_RS32485

10. glucokinase (D-glucose:ATP), EC 2.7.1.1, 2.7.1.2
   ATP + D-Glucose => D-Glucose 6-phosphate + H+ + ADP  (cytoplasm)
   Genes: SAP1_RS11820 or SAP1_RS10465 or SAP1_RS31360 or SAP1_RS07875

11. glucose-6-phosphate isomerase, EC 5.3.1.9
   D-Glucose 6-phosphate <=> D-Fructose 6-phosphate  (cytoplasm)
   Genes: SAP1_RS32510 or SAP1_RS09375

12. phosphofructokinase, EC 2.7.1.11
   D-Fructose 6-phosphate + ATP => H+ + ADP + D-Fructose 1,6-bisphosphate  (cytoplasm)
   Genes: SAP1_RS14730 or SAP1_RS36685 or SAP1_RS31405 or SAP1_RS14730 or SAP1_RS36685 or SAP1_RS31405

13. fructose-bisphosphatase, EC 3.1.3.11
   D-Fructose 1,6-bisphosphate + H2O => Phosphate + D-Fructose 6-phosphate  (cytoplasm)
   Genes: SAP1_RS16710

14. phosphoglycerate mutase, EC 5.4.2.1, 5.4.2.11, 5.4.2.12
   D-Glycerate 2-phosphate <=> 3-Phospho-D-glycerate  (cytoplasm)
   Genes: SAP1_RS28360 or SCO6818

15. 1,4-alpha-glucan branching enzyme (glycogen -> bglycogen), EC 2.4.1.18
   Glycogen => branching glycogen  (cytoplasm)
   Genes: SAP1_RS38085 or SAP1_RS38090 or SAP1_RS14645

16. glycogen phosphorylase, EC 2.4.1.1
   Phosphate + branching glycogen => D-Glucose 1-phosphate  (cytoplasm)
   Genes: SAP1_RS14620

17. glucose-1-phosphate adenylyltransferase, EC 2.7.7.27
   D-Glucose 1-phosphate + H+ + ATP => Diphosphate + ADPglucose  (cytoplasm)
   Genes: SAP1_RS37365

18. glycogen synthase (ADPGlc), EC 2.4.1.21
   ADPglucose => Glycogen + ADP + H+  (cytoplasm)
   Genes: SAP1_RS37360

19. glycogen phosphorylase
   Phosphate + Glycogen => D-Glucose 1-phosphate  (cytoplasm)
   Genes: SAP1_RS14620

20. glycogen debranching enzyme (bglycogen -> glycogen), EC 2.4.1.18
   branching glycogen => Glycogen  (cytoplasm)
   Genes: SAP1_RS11330 or SAP1_RS14565 or SAP1_RS11330 or SAP1_RS14565

Genes: SAP1_RS18320, SAP1_RS23445, SAP1_RS16710, SAP1_RS32480, SAP1_RS15590, SAP1_RS38085, SAP1_RS38090, SAP1_RS14645, SAP1_RS14620, SAP1_RS37360, SAP1_RS11330, SAP1_RS14565, SAP1_RS37365, SAP1_RS11820, SAP1_RS10465, SAP1_RS31360, SAP1_RS07875, SAP1_RS31095, SAP1_RS29980, SAP1_RS03860, SAP1_RS37835, SAP1_RS22710, SAP1_RS22640, SAP1_RS17345, SAP1_RS31110, SAP1_RS11350, SAP1_RS14730, SAP1_RS36685, SAP1_RS31405, SAP1_RS32510, SAP1_RS09375, SAP1_RS32485, SAP1_RS28360, SCO6818, SAP1_RS29250, SAP1_RS14745, SAP1_RS32085, SCO0578, SAP1_RS32490